MAG4 (Sahak212/metabolic_models): phytol degradation
Organism: an organism or community that the file does not name
78 reactions and 9 genes.

1. 2,5-dioxopentanoate:NADP+ 5-oxidoreductase, EC 1.2.1.3, 1.1.1.70
   H2O + NADP + 2,5-Dioxopentanoate ⇌ 2 H+ + 2-Oxoglutarate + NADPH  (cytosol)
   Genes: contig_2_268460_271009
   KEGG R00264; MetaNetX MNXR106443

2. 3-aminopropanal:NAD+ oxidoreductase, EC 1.2.1.3, 1.1.1.70
   2 H+ + NADH + beta-Alanine ⇌ H2O + NAD + 3-Aminopropanal  (cytosol)
   Genes: contig_2_268460_271009
   KEGG R00904; MetaNetX MNXR95748

3. Glycerol:NAD+ oxidoreductase, EC 1.1.1.1
   NAD + Glycerol ⇌ H+ + NADH + D-Glyceraldehyde  (cytosol)
   Genes: contig_2_268460_271009
   KEGG R01036; MetaNetX MNXR95709

4. D-Glyceraldehyde:NAD+ oxidoreductase, EC 1.2.1.3, 1.1.1.70
   H2O + NAD + D-Glyceraldehyde → 2 H+ + NADH + Glycerate  (cytosol)
   Genes: contig_2_268460_271009
   KEGG R01752; MetaNetX MNXR100310

5. Butanoate:CoA ligase (AMP-forming), EC 6.2.1.2, 6.2.1.3
   ATP + CoA + Butyrate → PPi + H+ + AMP + Butyryl-CoA  (cytosol)
   Genes: contig_1_38760_37165 or contig_2_708255_709652 or contig_2_866261_867688 or contig_3_343780_345099 or contig_4_751456_749855
   KEGG R01176; MetaNetX MNXR106852

6. hexadecanoyl-CoA:NADP+ trans-2-oxidoreductase, EC 1.3.1.8
   H+ + NADPH + (2E)-Hexadecenoyl-CoA → NADP + Palmitoyl-CoA  (cytosol)
   Genes: contig_3_330428_331555
   KEGG R01278; MetaNetX MNXR95375

7. Palmitate:CoA ligase (AMP-forming), EC 6.2.1.2, 6.2.1.3
   ATP + CoA + Palmitate → PPi + H+ + AMP + Palmitoyl-CoA  (cytosol)
   Genes: contig_1_38760_37165 or contig_2_708255_709652 or contig_2_866261_867688 or contig_3_343780_345099 or contig_4_751456_749855
   KEGG R01280; MetaNetX MNXR99153

8. 4-Aminobutyraldehyde:NAD+ oxidoreductase, EC 1.2.1.3, 1.1.1.70
   H2O + NADP + 4-Aminobutanal → 2 H+ + NADPH + GABA  (cytosol)
   Genes: contig_2_268460_271009
   KEGG R01986; MetaNetX MNXR94991

9. Retinol:NAD+ oxidoreductase, EC 1.1.1.1
   NAD + Retinol ⇌ H+ + NADH + Retinal  (cytosol)
   Genes: contig_2_268460_271009
   KEGG R02124; MetaNetX MNXR103439

10. Propane-1,3-diol:NAD+ 1-oxidoreductase, EC 1.1.1.1
   H+ + NADH + Propanal ⇌ NAD + Optal  (cytosol)
   Genes: contig_2_268460_271009 or contig_3_37497_36343 or contig_4_1163047_1161917
   KEGG R02377; MetaNetX MNXR95727

11. 4-aminobutanal:NAD+ 1-oxidoreductase, EC 1.2.1.3, 1.1.1.70
   H2O + NAD + 4-Aminobutanal → 2 H+ + NADH + GABA  (cytosol)
   Genes: contig_2_268460_271009
   KEGG R02549; MetaNetX MNXR95191

12. Phenylethylalcohol:NAD+ oxidoreductase, EC 1.1.1.1
   NAD + 2-phenylethanol ⇌ H+ + NADH + alpha-Tolualdehyde  (cytosol)
   Genes: contig_2_268460_271009
   KEGG R02611; MetaNetX MNXR95722

13. Indole-3-acetaldehyde:NAD+ oxidoreductase, EC 1.2.1.3, 1.1.1.70
   H2O + NAD + Indoleacetaldehyde ⇌ 2 H+ + NADH + Indoleacetate  (cytosol)
   Genes: contig_2_268460_271009
   KEGG R02678; MetaNetX MNXR95744

14. 2-Propyn-1-al:NAD+ oxidoreductase, EC 1.2.1.3, 1.1.1.70
   H2O + NAD + 2-Propyn-1-al ⇌ 2 H+ + NADH + Propynoate  (cytosol)
   Genes: contig_2_268460_271009
   KEGG R02940; MetaNetX MNXR107839

15. D-Glucuronolactone:NAD+ oxidoreductase, EC 1.2.1.3, 1.1.1.70
   2 H2O + NAD + Glucurone → 3 H+ + NADH + D-Glucarate  (cytosol)
   Genes: contig_2_268460_271009
   KEGG R02957; MetaNetX MNXR95753

16. 4-Trimethylammoniobutanal:NAD+ 1-oxidoreductase, EC 1.2.1.3, 1.1.1.70
   H2O + NAD + 4-Trimethylammoniobutanal ⇌ 2 H+ + NADH + gamma-butyrobetaine  (cytosol)
   Genes: contig_2_268460_271009
   KEGG R03283; MetaNetX MNXR108074

17. 3,4-Dihydroxyphenylacetaldehyde:NAD+ oxidoreductase, EC 1.2.1.3, 1.1.1.70
   H2O + NAD + Protocatechuatealdehyde ⇌ 2 H+ + NADH + Homoprotocatechuate  (cytosol)
   Genes: contig_2_268460_271009
   KEGG R03300; MetaNetX MNXR94831

18. trans-Oct-2-enoyl-CoA reductase, EC 1.3.1.8
   H+ + NADPH + (2E)-Octenoyl-CoA → NADP + Octanoyl-CoA  (cytosol)
   Genes: contig_3_330428_331555
   KEGG R03776; MetaNetX MNXR95371

19. trans-Dodec-2-enoyl-CoA reductase, EC 1.3.1.8
   H+ + NADPH + (2E)-Dodecenoyl-CoA → NADP + Lauroyl-CoA  (cytosol)
   Genes: contig_3_330428_331555
   KEGG R03856; MetaNetX MNXR95373

20. (S)-Methylmalonate semialdehyde:NAD+ oxidoreductase, EC 1.2.1.3, 1.1.1.70
   H2O + NAD + 3-Oxo-2-methylpropanoate ⇌ 2 H+ + NADH + Methylmalonate  (cytosol)
   Genes: contig_2_268460_271009

21. trans-Tetradec-2-enoyl-CoA reductase, EC 1.3.1.8
   H+ + NADPH + (2E)-Tetradecenoyl-CoA → NADP + Myristoyl-CoA  (cytosol)
   Genes: contig_3_330428_331555
   KEGG R03989; MetaNetX MNXR95374

22. Imidazole acetaldehyde:NAD+ oxidoreductase, EC 1.2.1.3, 1.1.1.70
   H2O + NAD + Imidazole acetaldehyde ⇌ 2 H+ + NADH + 4-Imidazoleacetate  (cytosol)
   Genes: contig_2_268460_271009
   KEGG R04065; MetaNetX MNXR95745

23. 4-Hydroxyphenylethanol:NAD+ oxidoreductase, EC 1.1.1.1
   NAD + Tyrosol ⇌ H+ + NADH + 4-Hydroxyphenylacetaldehyde  (cytosol)
   Genes: contig_2_268460_271009
   KEGG R04304; MetaNetX MNXR108795

24. trans-Dec-2-enoyl-CoA reductase, EC 1.3.1.8
   H+ + NADPH + (2E)-Decenoyl-CoA → NADP + Decanoyl-CoA  (cytosol)
   Genes: contig_3_330428_331555
   KEGG R04753; MetaNetX MNXR109094

25. rxn03282, EC 1.1.1.1
   NAD + 5beta-Cholestane-3alpha,7alpha,26-triol ⇌ H+ + NADH + 3alpha,7alpha-Dihydroxy-5beta-cholestan-26-al  (cytosol)
   Genes: contig_2_268460_271009
   KEGG R04805; MetaNetX MNXR109129

26. 3alpha,7alpha-Dihydroxy-5beta-cholestan-26-al:NAD+ oxidoreductase, EC 1.2.1.3, 1.1.1.70
   H2O + NAD + 3alpha,7alpha-Dihydroxy-5beta-cholestan-26-al ⇌ 2 H+ + NADH + 3alpha,7alpha-Dihydroxy-5beta-cholestanate  (cytosol)
   Genes: contig_2_268460_271009
   KEGG R04506; MetaNetX MNXR108934

27. 3,4-Dihydroxyphenylethyleneglycol:NAD+ oxidoreductase, EC 1.1.1.1
   NAD + 3,4-Dihydroxyphenylethyleneglycol ⇌ H+ + NADH + 3,4-Dihydroxymandelaldehyde  (cytosol)
   Genes: contig_2_268460_271009
   KEGG R04880; MetaNetX MNXR94833

28. 3,4-Dihydroxymandelaldehyde:NAD+ oxidoreductase, EC 1.2.1.3, 1.1.1.70
   H2O + NAD + 3,4-Dihydroxymandelaldehyde ⇌ 2 H+ + NADH + Dihydroxymandelic acid  (cytosol)
   Genes: contig_2_268460_271009
   KEGG R04882; MetaNetX MNXR109188

29. 3-Methoxy-4-hydroxyphenylglycolaldehyde:NAD+ oxidoreductase, EC 1.2.1.3, 1.1.1.70
   H2O + NAD + 3-Methoxy-4-hydroxyphenylglycolaldehyde ⇌ 2 H+ + NADH + Vanillylmandelic acid  (cytosol)
   Genes: contig_2_268460_271009
   KEGG R04891; MetaNetX MNXR109196

30. 5-Hydroxyindoleacetaldehyde:NAD+ oxidoreductase, EC 1.2.1.3, 1.1.1.70
   H2O + NAD + 5-Hydroxyindoleacetaldehyde ⇌ 2 H+ + NADH + 5-Hydroxyindoleacetate  (cytosol)
   Genes: contig_2_268460_271009
   KEGG R04903; MetaNetX MNXR109205

31. N4-Acetylaminobutanal:NAD+ oxidoreductase, EC 1.2.1.3, 1.1.1.70
   H2O + NAD + N4-Acetylaminobutanal ⇌ 2 H+ + NADH + 4-Acetamidobutanoate  (cytosol)
   Genes: contig_2_268460_271009
   KEGG R05050; MetaNetX MNXR101805

32. Chloroacetaldehyde:NAD+ oxidoreductase, EC 1.2.1.3, 1.1.1.70
   H2O + NAD + 2-Chloroethanal ⇌ 2 H+ + NADH + Chloroacetic acid  (cytosol)
   Genes: contig_2_268460_271009
   KEGG R05286; MetaNetX MNXR109457

33. 3-Methylbutanol:NAD(P) oxidoreductase, EC 1.1.1.1
   NAD + Isoamyl alcohol ⇌ H+ + NADH + 3-Methylbutanal  (cytosol)
   Genes: contig_2_268460_271009
   MetaNetX MNXR95720

34. Aldehyde:NAD+ oxidoreductase, EC 1.2.1.3, 1.1.1.70
   H2O + NAD + Perillaldehyde ⇌ 2 H+ + NADH + Perillic acid  (cytosol)
   Genes: contig_2_268460_271009
   KEGG R06366; MetaNetX MNXR110183

35. 1-hydroxymethylnaphthalene:NAD+ oxidoreductase, EC 1.1.1.1
   NAD + 1-Naphthalenemethanol ⇌ H+ + NADH + 1-Naphthaldehyde  (cytosol)
   Genes: contig_2_268460_271009
   KEGG R06917; MetaNetX MNXR110642

36. (2-naphthyl)methanol:NAD+ oxidoreductase, EC 1.1.1.1
   NAD + (2-Naphthyl)methanol ⇌ H+ + NADH + 2-Naphthaldehyde  (cytosol)
   Genes: contig_2_268460_271009
   KEGG R06927; MetaNetX MNXR110652

37. trans-Hex-2-enoyl-CoA reductase, EC 1.3.1.8
   H+ + NADPH + (2E)-Hexenoyl-CoA → NADP + Hexanoyl-CoA  (cytosol)
   Genes: contig_3_330428_331555
   KEGG R06985; MetaNetX MNXR110699

38. Trichloroethanol:NAD+ oxidoreductase, EC 1.1.1.1
   H+ + NADH + Chloral hydrate → H2O + NAD + Trichloroethanol  (cytosol)
   Genes: contig_2_268460_271009
   KEGG R07105; MetaNetX MNXR110813

39. FACOAL140(ISO), EC 6.2.1.2, 6.2.1.3
   ATP + CoA + fa1 → PPi + AMP + fa1coa  (cytosol)
   Genes: contig_1_38760_37165 or contig_2_708255_709652 or contig_2_866261_867688 or contig_3_343780_345099 or contig_4_751456_749855

40. FACOAL150(anteiso), EC 6.2.1.2, 6.2.1.3
   ATP + CoA + fa4 → PPi + AMP + fa4coa  (cytosol)
   Genes: contig_1_38760_37165 or contig_2_708255_709652 or contig_2_866261_867688 or contig_3_343780_345099 or contig_4_751456_749855

41. FACOAL150(ISO), EC 6.2.1.2, 6.2.1.3
   ATP + CoA + fa3 → PPi + AMP + fa3coa  (cytosol)
   Genes: contig_1_38760_37165 or contig_2_708255_709652 or contig_2_866261_867688 or contig_3_343780_345099 or contig_4_751456_749855

42. FACOAL160(ISO), EC 6.2.1.2, 6.2.1.3
   ATP + CoA + fa6 → PPi + AMP + fa6coa  (cytosol)
   Genes: contig_1_38760_37165 or contig_2_708255_709652 or contig_2_866261_867688 or contig_3_343780_345099 or contig_4_751456_749855

43. FACOAL170(anteiso), EC 6.2.1.2, 6.2.1.3
   ATP + CoA + fa12 → PPi + AMP + fa12coa  (cytosol)
   Genes: contig_1_38760_37165 or contig_2_708255_709652 or contig_2_866261_867688 or contig_3_343780_345099 or contig_4_751456_749855

44. FACOAL170(ISO), EC 6.2.1.2, 6.2.1.3
   ATP + CoA + fa11 → PPi + AMP + fa11coa  (cytosol)
   Genes: contig_1_38760_37165 or contig_2_708255_709652 or contig_2_866261_867688 or contig_3_343780_345099 or contig_4_751456_749855

45. acyl-coenzyme A ligase, EC 6.2.1.2, 6.2.1.3
   ATP + CoA + Myristic acid → PPi + H+ + AMP + Myristoyl-CoA  (cytosol)
   Genes: contig_1_38760_37165 or contig_2_708255_709652 or contig_2_866261_867688 or contig_3_343780_345099 or contig_4_751456_749855

46. fatty-acid-CoA ligase (decanoate transport via vectoral Co-A coupling), EC 6.2.1.2, 6.2.1.3
   ATP [cytosol] + CoA [cytosol] + H+ [extracellular space] + Decanoate [extracellular space] → PPi [cytosol] + 2 H+ [cytosol] + AMP [cytosol] + Decanoyl-CoA [cytosol]
   Genes: contig_1_38760_37165 or contig_2_708255_709652 or contig_2_866261_867688 or contig_3_343780_345099 or contig_4_751456_749855

47. fatty-acid-CoA ligase (dodecanoate transport via vectoral Co-A coupling), EC 6.2.1.2, 6.2.1.3
   ATP [cytosol] + CoA [cytosol] + H+ [extracellular space] + ddca [extracellular space] → PPi [cytosol] + 2 H+ [cytosol] + AMP [cytosol] + Lauroyl-CoA [cytosol]
   Genes: contig_1_38760_37165 or contig_2_708255_709652 or contig_2_866261_867688 or contig_3_343780_345099 or contig_4_751456_749855

48. fatty-acid-CoA ligase (tetradecanoate transport via vectoral Co-A coupling), EC 6.2.1.2, 6.2.1.3
   ATP [cytosol] + CoA [cytosol] + H+ [extracellular space] + Myristic acid [extracellular space] → PPi [cytosol] + 2 H+ [cytosol] + AMP [cytosol] + Myristoyl-CoA [cytosol]
   Genes: contig_1_38760_37165 or contig_2_708255_709652 or contig_2_866261_867688 or contig_3_343780_345099 or contig_4_751456_749855

49. fatty-acid-CoA ligase (tetradecenoate transport via vectoral Co-A coupling), EC 6.2.1.2, 6.2.1.3
   ATP [cytosol] + CoA [cytosol] + H+ [extracellular space] + tetradecenoate [extracellular space] → PPi [cytosol] + H+ [cytosol] + AMP [cytosol] + Tetradecenoyl-CoA [cytosol]
   Genes: contig_1_38760_37165 or contig_2_708255_709652 or contig_2_866261_867688 or contig_3_343780_345099 or contig_4_751456_749855

50. fatty-acid-CoA ligase (hexadecanoate transport via vectoral Co-A coupling), EC 6.2.1.2, 6.2.1.3
   ATP [cytosol] + CoA [cytosol] + H+ [extracellular space] + Palmitate [extracellular space] → PPi [cytosol] + 2 H+ [cytosol] + AMP [cytosol] + Palmitoyl-CoA [cytosol]
   Genes: contig_1_38760_37165 or contig_2_708255_709652 or contig_2_866261_867688 or contig_3_343780_345099 or contig_4_751456_749855

51. fatty-acid-CoA ligase (hexadecenoate transport via vectoral Co-A coupling), EC 6.2.1.2, 6.2.1.3
   ATP [cytosol] + CoA [cytosol] + H+ [extracellular space] + hexadecenoate [extracellular space] → PPi [cytosol] + H+ [cytosol] + AMP [cytosol] + Hexadecenoyl-CoA [cytosol]
   Genes: contig_1_38760_37165 or contig_2_708255_709652 or contig_2_866261_867688 or contig_3_343780_345099 or contig_4_751456_749855

52. fatty-acid-CoA ligase (octadecanoate transport via vectoral Co-A coupling), EC 6.2.1.2, 6.2.1.3
   ATP [cytosol] + CoA [cytosol] + H+ [extracellular space] + ocdca [extracellular space] → PPi [cytosol] + 2 H+ [cytosol] + AMP [cytosol] + strcoa [cytosol]
   Genes: contig_1_38760_37165 or contig_2_708255_709652 or contig_2_866261_867688 or contig_3_343780_345099 or contig_4_751456_749855

53. fatty-acid-CoA ligase (octadecenoate transport via vectoral Co-A coupling), EC 6.2.1.2, 6.2.1.3
   ATP [cytosol] + CoA [cytosol] + H+ [extracellular space] + octadecenoate [extracellular space] → PPi [cytosol] + H+ [cytosol] + AMP [cytosol] + Octadecenoyl-CoA [cytosol]
   Genes: contig_1_38760_37165 or contig_2_708255_709652 or contig_2_866261_867688 or contig_3_343780_345099 or contig_4_751456_749855

54. fatty-acid-CoA ligase (hexanoate transport via vectoral Co-A coupling), EC 6.2.1.2, 6.2.1.3
   ATP [cytosol] + CoA [cytosol] + H+ [extracellular space] + Hexanoate [extracellular space] → PPi [cytosol] + 2 H+ [cytosol] + AMP [cytosol] + Hexanoyl-CoA [cytosol]
   Genes: contig_1_38760_37165 or contig_2_708255_709652 or contig_2_866261_867688 or contig_3_343780_345099 or contig_4_751456_749855

55. fatty-acid-CoA ligase (octanoate transport via vectoral Co-A coupling), EC 6.2.1.2, 6.2.1.3
   ATP [cytosol] + CoA [cytosol] + H+ [extracellular space] + octanoate [extracellular space] → PPi [cytosol] + 2 H+ [cytosol] + AMP [cytosol] + Octanoyl-CoA [cytosol]
   Genes: contig_1_38760_37165 or contig_2_708255_709652 or contig_2_866261_867688 or contig_3_343780_345099 or contig_4_751456_749855

56. fatty-acid--CoA ligase (octadecynoate), EC 6.2.1.2, 6.2.1.3
   ATP + CoA + octadecynoate → PPi + AMP + Octadecynoyl-CoA  (cytosol)
   Genes: contig_1_38760_37165 or contig_2_708255_709652 or contig_2_866261_867688 or contig_3_343780_345099 or contig_4_751456_749855

57. acyl-coenzyme A ligase, EC 6.2.1.2, 6.2.1.3
   ATP + CoA + ocdca → PPi + H+ + AMP + strcoa  (cytosol)
   Genes: contig_1_38760_37165 or contig_2_708255_709652 or contig_2_866261_867688 or contig_3_343780_345099 or contig_4_751456_749855
   MetaNetX MNXR99164

58. acyl-coenzyme A ligase, EC 6.2.1.2, 6.2.1.3
   ATP + CoA + ddca → PPi + H+ + AMP + Lauroyl-CoA  (cytosol)
   Genes: contig_1_38760_37165 or contig_2_708255_709652 or contig_2_866261_867688 or contig_3_343780_345099 or contig_4_751456_749855
   MetaNetX MNXR120051

59. fatty-acid--CoA ligase (decanoate), peroxisomal, EC 6.2.1.2, 6.2.1.3
   ATP + CoA + Decanoate → PPi + H+ + AMP + Decanoyl-CoA  (cytosol)
   Genes: contig_1_38760_37165 or contig_2_708255_709652 or contig_2_866261_867688 or contig_3_343780_345099 or contig_4_751456_749855
   MetaNetX MNXR118203

60. 1-octanal dehydrogenase (NAD+), EC 1.2.1.3, 1.1.1.70
   H2O + NAD + octanal ⇌ 2 H+ + NADH + octanoate  (cytosol)
   Genes: contig_2_268460_271009
   MetaNetX MNXR95760

61. octanoyl-CoA ligase, EC 6.2.1.2, 6.2.1.3
   ATP + CoA + octanoate → PPi + H+ + AMP + Octanoyl-CoA  (cytosol)
   Genes: contig_1_38760_37165 or contig_2_708255_709652 or contig_2_866261_867688 or contig_3_343780_345099 or contig_4_751456_749855
   MetaNetX MNXR99205

62. fatty aldehyde dehydrogenase, EC 1.2.1.3, 1.1.1.70
   H2O + NAD + 1-Octanal ⇌ 2 H+ + NADH + octanoate  (cytosol)
   Genes: contig_2_268460_271009

63. fatty-acid--CoA ligase (Iso-C16:1), EC 6.2.1.2, 6.2.1.3
   ATP + CoA + Fatty acid (Iso-C16:1) ⇌ PPi + H+ + AMP + Iso-C16:1 CoA  (cytosol)
   Genes: contig_1_38760_37165 or contig_2_708255_709652 or contig_2_866261_867688 or contig_3_343780_345099 or contig_4_751456_749855

64. fatty-acid--CoA ligase (anteiso-C17:1), EC 6.2.1.2, 6.2.1.3
   ATP + CoA + Fatty acid (Anteiso-C17:1) ⇌ PPi + H+ + AMP + Anteiso-C17:1 CoA  (cytosol)
   Genes: contig_1_38760_37165 or contig_2_708255_709652 or contig_2_866261_867688 or contig_3_343780_345099 or contig_4_751456_749855

65. fatty-acid--CoA ligase (Iso-C17:1), EC 6.2.1.2, 6.2.1.3
   ATP + CoA + Fatty acid (Iso-C17:1) ⇌ PPi + H+ + AMP + Iso-C17:1 CoA  (cytosol)
   Genes: contig_1_38760_37165 or contig_2_708255_709652 or contig_2_866261_867688 or contig_3_343780_345099 or contig_4_751456_749855

66. fatty-acid--CoA ligase (Iso-C14:0), EC 6.2.1.2, 6.2.1.3
   ATP + CoA + fa1 → PPi + AMP + Iso-C14:0 CoA  (cytosol)
   Genes: contig_1_38760_37165 or contig_2_708255_709652 or contig_2_866261_867688 or contig_3_343780_345099 or contig_4_751456_749855

67. fatty-acid--CoA ligase (anteiso-C15:0), EC 6.2.1.2, 6.2.1.3
   ATP + CoA + fa4 → PPi + AMP + Anteiso-C15:0 CoA  (cytosol)
   Genes: contig_1_38760_37165 or contig_2_708255_709652 or contig_2_866261_867688 or contig_3_343780_345099 or contig_4_751456_749855

68. fatty-acid--CoA ligase (Iso-C15:0), EC 6.2.1.2, 6.2.1.3
   ATP + CoA + fa3 → PPi + AMP + Iso-C15:0 CoA  (cytosol)
   Genes: contig_1_38760_37165 or contig_2_708255_709652 or contig_2_866261_867688 or contig_3_343780_345099 or contig_4_751456_749855

69. fatty-acid--CoA ligase (Iso-C16:0), EC 6.2.1.2, 6.2.1.3
   ATP + CoA + fa6 → PPi + AMP + Iso-C16:0 CoA  (cytosol)
   Genes: contig_1_38760_37165 or contig_2_708255_709652 or contig_2_866261_867688 or contig_3_343780_345099 or contig_4_751456_749855

70. fatty-acid--CoA ligase (Iso-C17:0), EC 6.2.1.2, 6.2.1.3
   ATP + CoA + fa11 → PPi + AMP + Iso-C17:0 CoA  (cytosol)
   Genes: contig_1_38760_37165 or contig_2_708255_709652 or contig_2_866261_867688 or contig_3_343780_345099 or contig_4_751456_749855

71. alcophosphamide:NAD+ oxidoreductase, EC 1.1.1.1
   H+ + NADH + Aldophosphamide ⇌ NAD + Alcophosphamide  (cytosol)
   Genes: contig_2_268460_271009
   KEGG R08281; MetaNetX MNXR111836

72. 2-phenyl-1,3-propanediol monocarbamate:NAD+ oxidoreductase, EC 1.1.1.1
   NAD + 2-Phenyl-1,3-propanediol monocarbamate ⇌ H+ + NADH + 3-Carbamoyl-2-phenylpropionaldehyde  (cytosol)
   Genes: contig_2_268460_271009
   KEGG R08306; MetaNetX MNXR111858

73. 4-hydroxy-5-phenyltetrahydro-1,3-oxazin-2-one:NAD+ oxidoreductase, EC 1.1.1.1
   NAD + 4-Hydroxy-5-phenyltetrahydro-1,3-oxazin-2-one ⇌ H+ + NADH + 5-Phenyl-1,3-oxazinane-2,4-dione  (cytosol)
   Genes: contig_2_268460_271009
   KEGG R08310; MetaNetX MNXR111862

74. acyl coa transferase (c18:1(c9)), EC 6.2.1.2, 6.2.1.3
   ATP + CoA + Oleate → PPi + H+ + AMP + cis-octadec-9-enoyl-coa  (cytosol)
   Genes: contig_1_38760_37165 or contig_2_708255_709652 or contig_2_866261_867688 or contig_3_343780_345099 or contig_4_751456_749855
   MetaNetX MNXR122919

75. trans-3-Chloro-2-propene-1-ol:NAD+ oxidoreductase, EC 1.1.1.1
   NAD + trans-3-Chloro-2-propene-1-ol ⇌ H+ + NADH + 3-Chloroallyl aldehyde  (cytosol)
   Genes: contig_2_268460_271009
   KEGG R05233; MetaNetX MNXR109409

76. cis-3-Chloro-2-propene-1-ol:NAD+ oxidoreductase, EC 1.1.1.1
   NAD + cis-3-Chloro-2-propene-1-ol ⇌ H+ + NADH + cis-3-Chloroallyl aldehyde  (cytosol)
   Genes: contig_2_268460_271009
   KEGG R05234; MetaNetX MNXR109410

77. 3-Butyn-1-al:NAD+ oxidoreductase, EC 1.2.1.3, 1.1.1.70
   H2O + NAD + 3-Butyn-1-al ⇌ 2 H+ + NADH + 3-Butynoate  (cytosol)
   Genes: contig_2_268460_271009

78. ALDEHYDE DEHYDROGENASE, EC 1.2.1.3, 1.1.1.70
   H2O + NAD + 2-Oxopropanal → 2 H+ + Pyruvate + NADH  (cytosol)
   Genes: contig_2_268460_271009

Genes: contig_2_268460_271009, contig_1_38760_37165, contig_2_708255_709652, contig_2_866261_867688, contig_3_343780_345099, contig_4_751456_749855, contig_3_330428_331555, contig_3_37497_36343, contig_4_1163047_1161917